Path2Models BMID000000141233: Folate biosynthesis
Organism: Azobacteroides pseudotrichonymphae genomovar. CFP2
17 reactions and 6 genes.
The model assigns no subsystems; reactions are grouped by the KEGG pathway of their KEGG reaction, so a group may be only a fragment of its pathway. Arrows are two-way because the pipeline did not curate directions.

reaction | equation | compartment | EC | gene rule | PMID
MNXR14999_i: dihydrofolate:NAD+ oxidoreductase | H(+) + NADH(2-) + folate <-> dihydrofolate(2-) + NAD(+) | intracellular | 1.5.1.3 | CFPG_509 | -
MNXR14705_i: 5,6,7,8-tetrahydrofolate:NAD+ oxidoreductase | H(+) + NADH(2-) + dihydrofolate(2-) <-> (6S)-5,6,7,8-tetrahydrofolate + NAD(+) | intracellular | 1.5.1.3 | CFPG_509 | -
MNXR14706_i: 5,6,7,8-tetrahydrofolate:NAD+ oxidoreductase | 2 H(+) + 2 NADH(2-) + folate <-> (6S)-5,6,7,8-tetrahydrofolate + 2 NAD(+) | intracellular | 1.5.1.3 | CFPG_509 | -
MNXR1561_i: 5,6,7,8-tetrahydrofolate:NADP+ oxidoreductase | H(+) + dihydrofolate(2-) + NADPH <-> NADP(+) + (6S)-5,6,7,8-tetrahydrofolate | intracellular | 1.5.1.3 | CFPG_509 | -
MNXR2269_i: dihydrofolate:NADP+ oxidoreductase | H(+) + NADPH + folate <-> dihydrofolate(2-) + NADP(+) | intracellular | 1.5.1.3 | CFPG_509 | -
MNXR32670_i: 7,8-dihydropteroate:L-glutamate ligase (ADP-forming) | H(+) + dihydrofolate(2-) + ADP + phosphate <-> ATP + L-glutamate + 7,8-dihydropteroate | intracellular | 6.3.2.12, 6.3.2.17 | CFPG_226 | -
MNXR55231_i: 2-amino-4-hydroxy-6-hydroxymethyl-7,8-dihydropteridine-diphosphate:4-aminobenzoate 2-amino-4-hydroxydihydropteridine-6-methenyltransferase | 2-Amino-4-hydroxy-6-hydroxymethyl-7,8-dihydropteridine diphosphate + 4-aminobenzoate <-> diphosphate(3-) + 7,8-dihydropteroate | intracellular | 2.5.1.15 | CFPG_065 | -
MNXR1587_i: 2-amino-4-hydroxy-6-hydroxymethyl-7,8-dihydropteridine:4-aminobenzoate 2-amino-4-hydroxydihydropteridine-6-methenyltransferase | H2O + 7,8-dihydropteroate <-> 4-aminobenzoate + 2-amino-6-(hydroxymethyl)-7,8-dihydropteridin-4-ol | intracellular | 2.5.1.15 | CFPG_065 | -
MNXR55638_i: ATP:2-amino-4-hydroxy-6-hydroxymethyl-7,8-dihydropteridine 6'-pyrophosphotransferase | H(+) + 2-Amino-4-hydroxy-6-hydroxymethyl-7,8-dihydropteridine diphosphate + AMP <-> ATP + 2-amino-6-(hydroxymethyl)-7,8-dihydropteridin-4-ol | intracellular | 2.7.6.3 | CFPG_427 | -
MNXR1567_i: 2-amino-4-hydroxy-6-(D-erythro-1,2,3-trihydroxypropyl)-7,8-dihydropteridine glycolaldehyde-lyase | 7,8-dihydroneopterin <-> glycolaldehyde + 2-amino-6-(hydroxymethyl)-7,8-dihydropteridin-4-ol | intracellular | 4.1.2.25 | CFPG_056 | -
MNXR36005_i: Tetrahydrofolyl-[Glu](n):L-glutamate gamma-ligase (ADP-forming) | Tetrahydrofolyl-[Glu](n) + ATP + L-glutamate <-> Tetrahydrofolyl-[Glu](n) + ADP + phosphate | intracellular | 6.3.2.17 | CFPG_226 | -
MNXR55940_i: Tetrahydrofolate:L-glutamate gamma-ligase (ADP-forming) | ATP + (6S)-5,6,7,8-tetrahydrofolate + L-glutamate <-> a tetrahydrofolate-glutamate + ADP + phosphate | intracellular | 6.3.2.17 | CFPG_226 | -
MNXR14707_i: 5,6,7,8-tetrahydrofolate:NADP+ oxidoreductase | 2 H(+) + 2 NADPH + folate <-> 2 NADP(+) + (6S)-5,6,7,8-tetrahydrofolate | intracellular | 1.5.1.3 | CFPG_509 | -
MNXR59688_i: 2-Amino-4-hydroxy-6-(erythro-1,2,3-trihydroxypropyl) dihydropteridine triphosphate hydrolase | H(+) + H2O + 7,8-dihydroneopterin 3'-triphosphate(4-) <-> 2,5-Diamino-6-(5'-triphosphoryl-3',4'-trihydroxy-2'-oxopentyl)- amino-4-oxopyrimidine | intracellular | 3.5.4.16 | CFPG_652 | -
MNXR59765_i: 2,5-Diaminopyrimidine nucleoside triphosphate mutase | H(+) + triaminopyrimidine triphosphate <-> 2,5-Diamino-6-(5'-triphosphoryl-3',4'-trihydroxy-2'-oxopentyl)- amino-4-oxopyrimidine | intracellular | 3.5.4.16 | CFPG_652 | -
MNXR59148_i: GTP 8,9-hydrolase | H(+) + H2O + GTP <-> Formamidopyrimidine nucleoside triphosphate | intracellular | 3.5.4.16 | CFPG_652 | -
MNXR59764_i: formamidopyrimidine nucleoside triphosphate amidohydrolase | H2O + Formamidopyrimidine nucleoside triphosphate <-> 2 H(+) + formate + triaminopyrimidine triphosphate | intracellular | 3.5.4.16 | CFPG_652 | -